# beta-Lactam resistance - Levilactobacillus brevis KB290
KEGG pathway lbk01501
Organism: Levilactobacillus brevis KB290 (Prokaryotes > Bacteria > Bacilli > Levilactobacillus)
The steps and any description are KEGG's general ones. This genome's genes are matched to them by orthology.
Only part of this genome's gene assignments is listed here.
Class: Human Diseases > Drug resistance: antimicrobial

[Interactions and regulation (reference wiring, genes placed by orthology)]
- beta-Lactam antibiotics inhibits LVISKB_1979 [abcA].
- beta-Lactam antibiotics indirectly activates LVISKB_0014 [oppA] group (LVISKB_0014 [oppA], LVISKB_1941 [oppA], LVISKB_2235 [oppA], LVISKB_1751 [oppC]).

[Genes]
- LVISKB_0014: oligopeptide-binding protein oppA [K15580]
- LVISKB_1941: Dipeptide-binding protein dppE [K15580]
- LVISKB_2235: oligopeptide-binding protein oppA [K15580]
- LVISKB_1751: Dipeptide transport system permease protein dppC [K15582]
- LVISKB_1979: Multidrug resistance ABC transporter ATP-binding and permease protein [K18104; EC 7.6.2.2]
